Cardiolipin Biosynthesis CL(20:4(5Z,8Z,11Z,14Z)/18:1(9Z)/22:6(4Z,7Z,10Z,13Z,16Z,19Z)/22:6(4Z,7Z,10Z,13Z,16Z,19Z)) (SMP0079874, PW080890)

Organism: Bos taurus
Category: Metabolic

Summary:
Cardiolipin (CL) is an important component of the inner mitochondrial membrane where it constitutes about 20% of the total lipid composition. It is essential for the optimal function of numerous enzymes that are involved in mitochondrial energy metabolism. (Wikipedia) Cardiolipin biosynthesis occurs mainly in the mitochondria, but there also exists an alternative synthesis route for CDP-diacylglycerol that takes place in the endoplasmic reticulum. This second route may supplement this pathway. All membrane-localized enzymes are coloured dark green in the image. First, dihydroxyacetone phosphate (or glycerone phosphate) from glycolysis is used by the cytosolic enzyme glycerol-3-phosphate dehydrogenase [NAD(+)] to synthesize sn-glycerol 3-phosphate. Second, the mitochondrial outer membrane enzyme glycerol-3-phosphate acyltransferase esterifies an acyl-group to the sn-1 position of sn-glycerol 3-phosphate to form 1-acyl-sn-glycerol 3-phosphate (lysophosphatidic acid or LPA). Third, the enzyme 1-acyl-sn-glycerol-3-phosphate acyltransferase converts LPA into phosphatidic acid (PA or 1,2-diacyl-sn-glycerol 3-phosphate) by esterifying an acyl-group to the sn-2 position of the glycerol backbone. PA is then transferred to the inner mitochondrial membrane to continue cardiolipin synthesis. Fourth, magnesium-dependent phosphatidate cytidylyltransferase catalyzes the conversion of PA into CDP-diacylglycerol. Fifth, CDP-diacylglycerol--glycerol-3-phosphate 3-phosphatidyltransferase synthesizes phosphatidylglycerophosphate (PGP). Sixth, phosphatidylglycerophosphatase and protein-tyrosine phosphatase dephosphorylates PGP to form phosphatidylglycerol (PG). Last, cardiolipin synthase catalyzes the synthesis of cardiolipin by transferring a phosphatidyl group from a second CDP-diacylglycerol to PG. It requires a divalent metal cation cofactor.

Reactions:
1. NADH + Dihydroxyacetone phosphate + Hydrogen Ion => NAD + Glycerol 3-phosphate; enzyme: Glycerol-3-phosphate dehydrogenase [NAD(+)], cytoplasmic (GPD1)
2. Arachidonyl-CoA + Glycerol 3-phosphate => Coenzyme A + LPA(20:4(5Z,8Z,11Z,14Z)/0:0); enzyme: Dihydroxyacetone phosphate acyltransferase (GNPAT)
3. LPA(20:4(5Z,8Z,11Z,14Z)/0:0) + Oleoyl-CoA => Coenzyme A + PA(20:4(5Z,8Z,11Z,14Z)/18:1(9Z)); enzyme: 1-acyl-sn-glycerol-3-phosphate acyltransferase delta (AGPAT4)
4. Transport: PA(20:4(5Z,8Z,11Z,14Z)/18:1(9Z)) [Mitochondrial Outer Membrane] => PA(20:4(5Z,8Z,11Z,14Z)/18:1(9Z)) [Mitochondrial Inner Membrane]
5. PA(20:4(5Z,8Z,11Z,14Z)/18:1(9Z)) + Cytidine triphosphate => CDP-DG(20:4(5Z,8Z,11Z,14Z)/18:1(9Z)) + Pyrophosphate; enzyme: Phosphatidate cytidylyltransferase 2 (CDS2); EC 2.7.7.41
6. CDP-DG(20:4(5Z,8Z,11Z,14Z)/18:1(9Z)) + Glycerol 3-phosphate => Cytidine monophosphate + PGP(20:4(5Z,8Z,11Z,14Z)/18:1(9Z)); enzyme: CDP-diacylglycerol--glycerol-3-phosphate 3-phosphatidyltransferase, mitochondrial (PGS1); EC 2.7.8.5
7. Water + PGP(20:4(5Z,8Z,11Z,14Z)/18:1(9Z)) => Phosphate + PG(20:4(5Z,8Z,11Z,14Z)/18:1(9Z)); enzyme: Protein tyrosine phosphatase, mitochondrial 1 (PTPMT1)
8. PG(20:4(5Z,8Z,11Z,14Z)/18:1(9Z)) + CDP-DG(22:6(4Z,7Z,10Z,13Z,16Z,19Z)/22:6(4Z,7Z,10Z,13Z,16Z,19Z)) => Cytidine monophosphate + CL(20:4(5Z,8Z,11Z,14Z)/18:1(9Z)/22:6(4Z,7Z,10Z,13Z,16Z,19Z)/22:6(4Z,7Z,10Z,13Z,16Z,19Z)); enzyme: CRLS1 protein (CRLS1)

Linked pathways:
Glycolysis via Dihydroxyacetone phosphate

Proteins:
Glycerol-3-phosphate dehydrogenase [NAD(+)], cytoplasmic (GPD1, Q5EA88); Phosphatidate cytidylyltransferase 2 (CDS2, A0JNC1); Dihydroxyacetone phosphate acyltransferase (GNPAT, A4IF87); CDP-diacylglycerol--glycerol-3-phosphate 3-phosphatidyltransferase, mitochondrial (PGS1, Q2KJ28); CRLS1 protein (CRLS1, A5PJS7); Protein tyrosine phosphatase, mitochondrial 1 (PTPMT1, Q2NKZ7); 1-acyl-sn-glycerol-3-phosphate acyltransferase delta (AGPAT4, Q5E9R2)

Metabolites:
Arachidonyl-CoA; CDP-DG(20:4(5Z,8Z,11Z,14Z)/18:1(9Z)); CDP-DG(22:6(4Z,7Z,10Z,13Z,16Z,19Z)/22:6(4Z,7Z,10Z,13Z,16Z,19Z)); CL(20:4(5Z,8Z,11Z,14Z)/18:1(9Z)/22:6(4Z,7Z,10Z,13Z,16Z,19Z)/22:6(4Z,7Z,10Z,13Z,16Z,19Z)); Coenzyme A; Cytidine monophosphate; Cytidine triphosphate; Dihydroxyacetone phosphate; Glycerol 3-phosphate; Hydrogen Ion; LPA(20:4(5Z,8Z,11Z,14Z)/0:0); NAD; NADH; Oleoyl-CoA; PA(20:4(5Z,8Z,11Z,14Z)/18:1(9Z)); PG(20:4(5Z,8Z,11Z,14Z)/18:1(9Z)); PGP(20:4(5Z,8Z,11Z,14Z)/18:1(9Z)); Phosphate; Pyrophosphate; Water